One subsystem of 1502943.3 (emmamglass/ProbioticsAndWomensHealth), a genome-scale metabolic model of Veillonella seminalis: 23 reactions and 37 genes.
The model file names no subsystems; reactions are grouped by the subsystem or pathway that their identifiers have in BiGG, VMH, KEGG or MetaCyc, so a group may be only a fragment of its pathway.
The model names genes by KEGG entries, such as vat:B7L28_04585. These are probably homologs, not this organism's own genes.

1. S-Methyl-5'-Thioadenosine:Phosphate S-Methyl-5-Thio-Alpha-D-Ribosyl-Transferase, EC 2.4.2.28
   methylthioribose-1-phosphate + Adenine → 5-Methylthioadenosine + Phosphate  (cytosol)
   Genes: vat:B7L28_04585 or thef:E1B22_09150

2. Putrescine Aminopropyltransferase, EC 2.5.1.16
   Putrescine + S-Adenosylmethioninamine ⇌ Spermidine + H+ + 5-Methylthioadenosine  (cytosol)
   Genes: vdn:NCTC11831_01478

3. S-Adenosylmethioninamine:Spermidine 3-Aminopropyltransferase, EC 2.5.1.16, 2.5.1.22
   Spermine + H+ + 5-Methylthioadenosine ⇌ Spermidine + S-Adenosylmethioninamine  (cytosol)
   Genes: vdn:NCTC11831_01478

4. (R)-2-hydroxyacid:NAD+ oxidoreductase, EC 1.1.1.272, 1.1.1.337
   (2R)-3-Sulfolactate + NAD ⇌ 3-Sulfopyruvate + NADH + H+  (cytosol)
   Genes: rum:CK1_23260

5. Homoserine O-Succinyltransferase, EC 2.3.1.46
   Succinyl-CoA + L-Homoserine → O-Succinyl-L-homoserine + CoA  (cytosol)
   Genes: meth:MBMB1_1145 or vdn:NCTC11831_00254

6. Acetyl-CoA:L-homoserine O-acetyltransferase, EC 2.3.1.31
   Acetyl-CoA + L-Homoserine → O-Acetyl-L-homoserine + CoA  (cytosol)
   Genes: meth:MBMB1_1145 or vdn:NCTC11831_00254

7. O-Acetyl-L-Homoserine:Hydrogen Sulfide S-(3-Amino-3-Carboxypropyl)Transferase, EC 2.5.1.49, 4.2.99.10
   H2S + O-Acetyl-L-homoserine → Acetate + Homocysteine  (cytosol)
   Genes: vrm:44547418_00283 or rpm:RSPPHO_02409

8. 5-Methyltetrahydrofolate:L-homocysteine S-methyltransferase, EC 2.1.1.13
   Homocysteine + 5-Methyltetrahydrofolate ⇌ L-Methionine + Tetrahydrofolate  (cytosol)
   Genes: vat:B7L28_09390 or daa:AKL17_2636 or eel:EUBELI_01383

9. Methionine Adenosyltransferase, EC 2.5.1.6
   H2O + ATP + L-Methionine → Phosphate + PPi + S-Adenosyl-L-methionine + H+  (cytosol)
   Genes: med:MELS_1763

10. Adenosylmethionine Decarboxylase, EC 4.1.1.50
   S-Adenosyl-L-methionine + H+ → S-Adenosylmethioninamine + CO2  (cytosol)
   Genes: vat:B7L28_05010 or vat:B7L28_02315

11. DNA (cytosine-5-)-methyltransferase, EC 2.1.1.37
   DNA cytosine + S-Adenosyl-L-methionine ⇌ DNA 5-methylcytosine + S-Adenosyl-homocysteine + H+  (cytosol)
   Genes: vpr:Vpar_0184 or ank:AnaeK_3948 or echg:FY206_05140 or blau:DQQ01_14690 or mbh:MMB_0688 or sgq:SGLAD_v1c04160

12. ADENOSYLHOMOCYSTEINASE-RXN, EC 3.3.1.1
   H2O + S-Adenosyl-homocysteine ⇌ Homocysteine + Adenosine  (cytosol)
   Genes: vpr:Vpar_0947

13. 5-Methyltetrahydropteroyltriglutamate---Homocysteine S-Methyltransferase, EC 2.1.1.14
   Homocysteine + 5-Methyltetrahydropteroyltri-L-glutamate → L-Methionine + Tetrahydropteroyltri-L-glutamate  (cytosol)
   Genes: afn:Acfer_0167

14. L-Methionine methanethiol-lyase (deaminating), EC 4.4.1.11
   H2O + L-Methionine → MTTL + NH3 + 2-Oxobutyrate  (cytosol)
   Genes: azd:CDA09_12000 or mhw:ACT01_12575

15. 2-keto-4-methylthiobutyrate transamination, EC 2.6.1.5, 2.6.1.57
   4-methylthio 2-oxobutyrate + L-Glutamate ⇌ 2-Oxoglutarate + L-Methionine  (cytosol)
   Genes: vat:B7L28_05455 or mdv:C5Q96_00430

16. L-Cystine L-Cysteine-Lyase (Deaminating), EC 4.4.1.1, 4.4.1.8
   L-Cystine + H2O ⇌ Thiocysteine + NH3 + Pyruvate  (cytosol)
   Genes: spor:SporoP33_07425

17. 3-Mercaptopyruvate:cyanide sulfurtransferase, EC 2.8.1.2
   Mercaptopyruvate + Sulfite ⇌ Pyruvate + H2S2O3  (cytosol)
   Genes: ipo:Ilyop_2771 or vrm:44547418_01656

18. Beta-cystathionase, EC 4.4.1.8
   (2R)-2-azaniumyl-4-{[(2R)-2-azaniumyl-2-carboxylatoethyl]sulfanyl}butanoate + H2O → NH3 + Pyruvate + Homocysteine  (cytosol)
   Genes: spor:SporoP33_07425

19. Serine Acetyltransferase, EC 2.3.1.30
   Acetyl-CoA + L-Serine ⇌ CoA + O-Acetyl-L-serine  (cytosol)
   Genes: vdn:NCTC11831_00138 or play:DNR44_003160

20. Cysteine Synthase, EC 2.5.1.47, 2.5.1.65
   H2S + O-Acetyl-L-serine → Acetate + L-Cysteine  (cytosol)
   Genes: vdn:NCTC11831_00137 or pfla:Pflav_073950

21. L-Cysteine Hydrogen-Sulfide-Lyase (Deaminating; Pyruvate-Forming), EC 4.1.99.1, 4.4.1.1, 4.4.1.28
   H2O + L-Cysteine → NH3 + Pyruvate + H+ + H2S  (cytosol)
   Genes: mig:Metig_0767 or spor:SporoP33_07425

22. L-Serine hydro-lyase (deaminating), EC 4.3.1.17
   L-Serine ⇌ Dehydroalanine + H2O  (cytosol)
   Genes: vrm:44547418_01620 or vdn:NCTC11831_01647

23. 5-Methylthio-5-deoxy-D-ribose-1-phosphate ketol-isomerase, EC 5.3.1.23
   methylthioribose-1-phosphate ⇌ methylthioribulose-1-phosphate  (cytosol)
   Genes: vpr:Vpar_0948

Genes: vat:B7L28_09390, daa:AKL17_2636, eel:EUBELI_01383, vat:B7L28_05010, vat:B7L28_02315, vdn:NCTC11831_00137, pfla:Pflav_073950, vat:B7L28_04585, thef:E1B22_09150, vpr:Vpar_0184, ank:AnaeK_3948, echg:FY206_05140, blau:DQQ01_14690, mbh:MMB_0688, sgq:SGLAD_v1c04160, rum:CK1_23260, meth:MBMB1_1145, vdn:NCTC11831_00254, med:MELS_1763, azd:CDA09_12000, mhw:ACT01_12575, vpr:Vpar_0947, vrm:44547418_00283, rpm:RSPPHO_02409, vat:B7L28_05455, mdv:C5Q96_00430, mig:Metig_0767, spor:SporoP33_07425, vdn:NCTC11831_00138, play:DNR44_003160, afn:Acfer_0167, vrm:44547418_01620, vdn:NCTC11831_01647, ipo:Ilyop_2771, vrm:44547418_01656, vdn:NCTC11831_01478, vpr:Vpar_0948

Subsystem: Cysteine and methionine metabolism